AGORA2 Streptococcus pneumoniae R6: Pyrimidine synthesis
Organism: Streptococcus pneumoniae R6
21 reactions and 14 genes.

- 2 ATP + L-glutamine + H2O + Bicarbonate → 2 ADP + Carbamoyl phosphate + L-glutamate + 2 H+ + phosphate in the cytosol. Carbamoyl-Phosphate Synthase (Glutamine-Hydrolysing) (EC 6.3.5.5), encoded by 171101.6.1251_1.peg or 171101.6.1252_4.peg. Rhea 18636; KEGG R00575; MetaNetX MNXR96485.
- L-aspartate + Carbamoyl phosphate → N-Carbamoyl-L-aspartate + H+ + phosphate in the cytosol. aspartate carbamoyltransferase (EC 2.1.3.2), encoded by 171101.6.1253_5.peg. Rhea 20016; KEGG R01397; MetaNetX MNXR96080.
- (S)-dihydroorotate + H2O ⇌ N-Carbamoyl-L-aspartate + H+ in the cytosol. Dihydroorotase (EC 3.5.2.3), encoded by 171101.6.1145_6.peg. Rhea 24299; KEGG R01993; MetaNetX MNXR97428.
- ATP + L-glutamine + H2O + UTP → ADP + CTP + L-glutamate + 2 H+ + phosphate in the cytosol. CTP Synthase (Glutamine) (EC 6.3.4.2), encoded by 171101.6.483_19.peg. Rhea 26429; KEGG R00573; MetaNetX MNXR96945.
- Orotate + 5-Phospho-alpha-D-ribose 1-diphosphate → Orotidine 5-phosphate + Diphosphate in the cytosol. Orotidine-5-phosphate pyrophosphate phosphoribosyltransferase (EC 2.4.2.10), encoded by 171101.6.682_13.peg. MetaNetX MNXR69599.
- H+ + Orotidine 5-phosphate → CO2 + UMP in the cytosol. Orotidine-5-Phosphate Decarboxylase (EC 4.1.1.23), encoded by 171101.6.681_14.peg. Rhea 11599; KEGG R00965; MetaNetX MNXR102190.
- ATP + Uridine → ADP + H+ + UMP in the cytosol. Uridine Kinase (ATP:Uridine) (EC 2.7.1.213, 2.7.1.48), encoded by spr1090. KEGG R00964; MetaNetX MNXR105162.
- Cytidine + dCTP → CMP + dCDP + H+ in the cytosol. cytidine kinase (dCTP:Cytidine) (EC 2.7.1.48), encoded by spr1090. MetaNetX MNXR73903.
- Cytidine + dUTP → CMP + dUDP + H+ in the cytosol. cytidine kinase (dUTP:Cytidine) (EC 2.7.1.48), encoded by spr1090. MetaNetX MNXR73904.
- Cytidine + dATP → CMP + dADP + H+ in the cytosol. cytidine kinase (dATP:Cytidine) (EC 2.7.1.48), encoded by spr1090. MetaNetX MNXR59265.
- Cytidine + dGTP → CMP + dGDP + H+ in the cytosol. cytidine kinase (dGTP:Cytidine) (EC 2.7.1.48), encoded by spr1090. MetaNetX MNXR73843.
- Cytidine + dTTP → CMP + dTDP + H+ in the cytosol. cytidine kinase (dTTP:Cytidine) (EC 2.7.1.48), encoded by spr1090. MetaNetX MNXR73844.
- GTP + Uridine → GDP + H+ + UMP in the cytosol. uridine kinase (GTP:Uridine) (EC 2.7.1.48), encoded by spr1090. KEGG R00968; MetaNetX MNXR105163.
- ITP(3-) + Uridine → H+ + IDP(3-) + UMP in the cytosol. uridine kinase (ITP:Uridine) (EC 2.7.1.48), encoded by spr1090. KEGG R00970; MetaNetX MNXR105164.
- Uridine + UTP → H+ + UDP + UMP in the cytosol. uridine kinase (UTP:Uridine) (EC 2.7.1.48), encoded by spr1090. MetaNetX MNXR73712.
- dCTP + Uridine → dCDP + H+ + UMP in the cytosol. uridine kinase (dCTP:Uridine) (EC 2.7.1.48), encoded by spr1090. MetaNetX MNXR73895.
- dUTP + Uridine → dUDP + H+ + UMP in the cytosol. uridine kinase (dUTP:Uridine) (EC 2.7.1.48), encoded by spr1090. MetaNetX MNXR73896.
- dATP + Uridine → dADP + H+ + UMP in the cytosol. uridine kinase (dATP:Uridine) (EC 2.7.1.48), encoded by spr1090. MetaNetX MNXR59266.
- dGTP + Uridine → dGDP + H+ + UMP in the cytosol. uridine kinase (dGTP:Uridine) (EC 2.7.1.48), encoded by spr1090. MetaNetX MNXR73814.
- dTTP + Uridine → dTDP + H+ + UMP in the cytosol. uridine kinase (dTTP:Uridine) (EC 2.7.1.48), encoded by spr1090. MetaNetX MNXR73845.
- alpha-D-Ribose 5-phosphate + uracil ⇌ H2O + Pseudouridine 5-phosphate in the cytosol. yUMP synthetase (EC 4.2.1.70), encoded by (spr1451 and spr1092) or ((spr0256 or spr0597) and spr0830 and unknown genes and spr1689). MetaNetX MNXR70083.